SRR9275414.asm1 (Gibbons-Lab/2021_microbiome_course_data): Nucleotide Salvage Pathway
Organism: an organism or community that the file does not name
120 reactions and 57 genes.
The model file names no subsystems; reactions are grouped by the subsystem or pathway that their identifiers have in BiGG, VMH, KEGG or MetaCyc, so a group may be only a fragment of its pathway.

1. 2',3'-cyclic-nucleotide phosphodiesterase (UMP) (periplasm), EC 3.1.4.16
   2',3'-Cyclic UMP + H2O → 3 UMP + H+  (periplasm)
   Genes: k79_522_56

2. 3'-nucleotidase (UMP) (periplasm), EC 3.1.3.6
   3 UMP + H2O → Phosphate + Uridine  (periplasm)
   Genes: k79_224_32 or k79_522_56

3. 2',3'-cyclic-nucleotide phosphodiesterase (CMP) (periplasm), EC 3.1.4.16
   2',3'-Cyclic CMP + H2O → 3 CMP + H+  (periplasm)
   Genes: k79_522_56

4. 3'-nucleotidase (CMP) (periplasm), EC 3.1.3.6
   3 CMP + H2O → Cytidine + Phosphate  (periplasm)
   Genes: k79_224_32 or k79_522_56

5. 2',3'-cyclic-nucleotide phosphodiesterase (AMP) (periplasm), EC 3.1.4.16
   2',3'-Cyclic AMP + H2O → 3 AMP + H+  (periplasm)
   Genes: k79_522_56

6. 3'-nucleotidase (AMP) (periplasm), EC 3.1.3.6
   3 AMP + H2O → Adenosine + Phosphate  (periplasm)
   Genes: k79_224_32 or k79_522_56

7. 2',3'-cyclic-nucleotide phosphodiesterase (GMP) (periplasm), EC 3.1.4.16
   2',3'-Cyclic GMP + H2O → Guanosine 3 phosphate + H+  (periplasm)
   Genes: k79_522_56

8. 3'-nucleotidase (GMP) (periplasm), EC 3.1.3.6
   Guanosine 3 phosphate + H2O → Guanosine + Phosphate  (periplasm)
   Genes: k79_224_32 or k79_522_56

9. Adenylate kinase, EC 2.7.4.3
   AMP + ATP ⇌ 2 ADP  (cytosol)
   Genes: k79_1168_242

10. Adentylate kinase (GTP), EC 2.7.4.10, 2.7.4.4
   AMP + GTP ⇌ ADP + GDP  (cytosol)
   Genes: k79_1168_242 or k79_355_221

11. Adenylate cyclase, EC 4.6.1.1
   ATP → CAMP + Diphosphate  (cytosol)

12. 3',5'-cyclic-nucleotide phosphodiesterase, EC 3.1.4.17, 3.1.4.53
   CAMP + H2O → AMP + H+  (cytosol)
   Genes: k79_1168_226

13. ADPribose diphosphatase, EC 3.6.1.13
   ADPribose + H2O → AMP + 2 H+ + Alpha-D-Ribose 5-phosphate  (cytosol)
   Genes: k79_1292_5

14. AMP nucleosidase, EC 3.2.2.4
   AMP + H2O → Adenine + Alpha-D-Ribose 5-phosphate  (cytosol)
   Genes: k79_651_49

15. Adenine phosphoribosyltransferase, EC 2.4.2.7, 2.4.2.8
   Adenine + 5-Phospho-alpha-D-ribose 1-diphosphate → AMP + Diphosphate  (cytosol)
   Genes: k79_1168_243 or k79_354_39 or k79_522_24

16. Purine-nucleoside phosphorylase (Adenosine), EC 2.4.2.1
   Adenosine + Phosphate ⇌ Adenine + Alpha-D-Ribose 1-phosphate  (cytosol)
   Genes: k79_1094_3 or k79_862_12

17. Purine-nucleoside phosphorylase (Deoxyadenosine), EC 2.4.2.1
   Deoxyadenosine + Phosphate ⇌ 2-Deoxy-D-ribose 1-phosphate + Adenine  (cytosol)
   Genes: k79_1094_3 or k79_862_12

18. Deoxyuridine phosphorylase, EC 2.4.2.1, 2.4.2.2, 2.4.2.3, 2.4.2.4
   Deoxyuridine + Phosphate ⇌ 2-Deoxy-D-ribose 1-phosphate + Uracil  (cytosol)
   Genes: k79_1094_3 or k79_862_12

19. Purine-nucleoside phosphorylase (Deoxyguanosine), EC 2.4.2.1, 2.4.2.4
   Deoxyguanosine + Phosphate ⇌ 2-Deoxy-D-ribose 1-phosphate + Guanine  (cytosol)
   Genes: k79_1094_3 or k79_862_12

20. Purine-nucleoside phosphorylase (Deoxyinosine), EC 2.4.2.1, 2.4.2.4
   Deoxyinosine + Phosphate ⇌ 2-Deoxy-D-ribose 1-phosphate + Hypoxanthine  (cytosol)
   Genes: k79_1094_3 or k79_862_12

21. Thymidine phosphorylase, EC 2.4.2.2, 2.4.2.4
   Phosphate + Thymidine ⇌ 2-Deoxy-D-ribose 1-phosphate + Thymine  (cytosol)
   Genes: k79_1094_3

22. Hypoxanthine phosphoribosyltransferase (Hypoxanthine), EC 2.4.2.8
   Hypoxanthine + 5-Phospho-alpha-D-ribose 1-diphosphate → IMP + Diphosphate  (cytosol)
   Genes: k79_1168_243

23. 5'-nucleotidase (IMP), EC 3.1.3.5, 3.1.3.99
   H2O + IMP → Inosine + Phosphate  (cytosol)
   Genes: k79_1168_95

24. Purine-nucleoside phosphorylase (Inosine), EC 2.4.2.1, 2.4.2.15
   Inosine + Phosphate ⇌ Hypoxanthine + Alpha-D-Ribose 1-phosphate  (cytosol)
   Genes: k79_1094_3 or k79_862_12

25. Purine-nucleoside phosphorylase (Guanosine), EC 2.4.2.1, 2.4.2.15
   Guanosine + Phosphate ⇌ Guanine + Alpha-D-Ribose 1-phosphate  (cytosol)
   Genes: k79_1094_3 or k79_862_12

26. Guanine phosphoribosyltransferase, EC 2.4.2.22, 2.4.2.7, 2.4.2.8
   Guanine + 5-Phospho-alpha-D-ribose 1-diphosphate → GMP + Diphosphate  (cytosol)
   Genes: k79_1168_243 or k79_354_39 or k79_522_24

27. Guanylate kinase (GMP:ATP), EC 2.7.4.8
   ATP + GMP ⇌ ADP + GDP  (cytosol)
   Genes: k79_355_221

28. 5'-nucleotidase (GMP), EC 3.1.3.5
   GMP + H2O → Guanosine + Phosphate  (cytosol)
   Genes: k79_1168_95 or k79_351_13 or k79_522_56

29. Purine-nucleoside phosphorylase (Xanthosine), EC 2.4.2.-, 2.4.2.1
   Phosphate + Xanthosine ⇌ Alpha-D-Ribose 1-phosphate + Xanthine  (cytosol)
   Genes: k79_1094_3

30. Xanthine phosphoribosyltransferase, EC 2.4.2.22, 2.4.2.8
   5-Phospho-alpha-D-ribose 1-diphosphate + Xanthine → Diphosphate + Xanthosine 5'-phosphate  (cytosol)
   Genes: k79_1168_243

31. 5'-nucleotidase (XMP), EC 3.1.3.5
   H2O + Xanthosine 5'-phosphate → Phosphate + Xanthosine  (cytosol)
   Genes: k79_1168_95 or k79_351_13 or k79_522_56

32. Dihydrouracil dehydrogenase (NAD), EC 1.3.1.1
   5,6-dihydrouracil + NAD+ ⇌ H+ + NADH + Uracil  (cytosol)
   Genes: k79_1330_28

33. Uracil phosphoribosyltransferase, EC 2.4.2.9
   5-Phospho-alpha-D-ribose 1-diphosphate + Uracil → Diphosphate + UMP  (cytosol)
   Genes: k79_1168_243 or k79_472_42

34. 5'-nucleotidase (UMP), EC 3.1.3.5
   H2O + UMP → Phosphate + Uridine  (cytosol)
   Genes: k79_1168_95 or k79_351_13

35. Uridine kinase  ATPUridine, EC 2.7.1.213, 2.7.1.48
   ATP + Uridine → ADP + H+ + UMP  (cytosol)
   Genes: k79_355_72 or k79_428_16

36. UMP kinase, EC 2.7.4.14, 2.7.4.22, 2.7.4.4
   ATP + UMP ⇌ ADP + UDP  (cytosol)
   Genes: k79_1168_16 or k79_1330_25 or k79_188_23 or (k79_1168_16 and k79_188_23)

37. Uridine kinase (GTP:Uridine), EC 2.7.1.48
   GTP + Uridine → GDP + H+ + UMP  (cytosol)
   Genes: k79_355_72 or k79_428_16

38. Ap4A synthetase, EC 2.7.7
   2 ATP + H+ → P1,P4-Bis(5'-adenosyl) tetraphosphate + Diphosphate  (cytosol)
   Genes: k79_410_31 or k79_424_39

39. Ap4A hydrolase, EC 3.6.1.41
   P1,P4-Bis(5'-adenosyl) tetraphosphate + H2O → 2 ADP + 2 H+  (cytosol)

40. ATP amine hydrolysis (spontaneous), EC 3.5.4.17, 3.5.4.18
   ATP + H2O + H+ → ITP + Ammonium  (cytosol)
   Genes: none (spontaneous)

41. Adentylate kinase (ITP)
   AMP + ITP ⇌ ADP + IDP  (cytosol)
   Genes: k79_1168_242

42. Nucleoside-triphosphatase (ITP), EC 3.6.1.5
   H2O + ITP → H+ + IDP + Phosphate  (cytosol)
   Genes: k79_1168_14

43. Nucleoside triphosphate pyrophosphorylase (itp), EC 3.6.1.-, 3.6.1.8, 3.6.1.9
   H2O + ITP → H+ + IMP + Diphosphate  (cytosol)
   Genes: k79_355_176 or k79_681_9

44. Cytosine deaminase, EC 3.5.4.1
   Cytosine + H2O + H+ → Ammonium + Uracil  (cytosol)
   Genes: k79_1168_35

45. Cytidylate kinase (CMP), EC 2.7.4.14, 2.7.4.25
   ATP + CMP ⇌ ADP + CDP  (cytosol)
   Genes: k79_1330_25 or k79_188_23

46. Nucleoside-diphosphate kinase (ATP:CDP), EC 2.7.4.6
   ATP + CDP ⇌ ADP + CTP  (cytosol)
   Genes: k79_1168_242

47. Nucleoside-triphosphatase (CTP), EC 3.6.1.15, 3.6.1.5
   CTP + H2O → CDP + H+ + Phosphate  (cytosol)
   Genes: k79_1168_14 or k79_681_9

48. Pyruvate kinase(4), EC 2.7.1.40
   CDP + H+ + Phosphoenolpyruvate → CTP + Pyruvate  (cytosol)
   Genes: k79_472_26

49. Nucleoside triphosphate pyrophosphorylase (ctp), EC 3.6.1.65, 3.6.1.8, 3.6.1.9
   CTP + H2O → CMP + H+ + Diphosphate  (cytosol)
   Genes: k79_355_176 or k79_913_19

50. Ribonucleoside triphosphate reductase  CTP, EC 1.17.4.2
   CTP + Reduced thioredoxin → DCTP + H2O + Oxidized thioredoxin  (cytosol)
   Genes: k79_1168_40 or k79_73_16 or k79_73_17

51. DCTP deaminase, EC 3.5.4.13
   DCTP + H2O + H+ → DUTP + Ammonium  (cytosol)
   Genes: k79_1330_8

52. DUTP diphosphatase, EC 3.6.1.-, 3.6.1.23, 3.6.1.9
   DUTP + H2O → DUMP + H+ + Diphosphate  (cytosol)
   Genes: k79_355_176 or k79_946_17

53. 5'-nucleotidase (dUMP), EC 3.1.3.5, 3.1.3.89
   DUMP + H2O → Deoxyuridine + Phosphate  (cytosol)
   Genes: k79_1168_95 or k79_351_13

54. Deoxyuridine kinase (ATP:Deoxyuridine), EC 2.7.1.145, 2.7.1.21
   ATP + Deoxyuridine → ADP + DUMP + H+  (cytosol)
   Genes: k79_269_27

55. Thymidylate synthase, EC 2.1.1.45
   DUMP + 5,10-Methylenetetrahydrofolate → 7,8-Dihydrofolate + DTMP  (cytosol)
   Genes: k79_188_36

56. DTMP kinase, EC 2.7.4.12, 2.7.4.13, 2.7.4.9
   ATP + DTMP ⇌ ADP + DTDP  (cytosol)

57. Nucleoside-diphosphate kinase (ATP:dTDP), EC 2.7.4.6
   ATP + DTDP ⇌ ADP + DTTP  (cytosol)
   Genes: k79_1168_242

58. Nucleoside triphosphate pyrophosphorylase (dttp), EC 3.6.1.19, 3.6.1.9
   DTTP + H2O → DTMP + H+ + Diphosphate  (cytosol)
   Genes: k79_350_8 or k79_355_176

59. 5'-nucleotidase (dTMP), EC 3.1.3.35, 3.1.3.5, 3.1.3.89
   DTMP + H2O → Phosphate + Thymidine  (cytosol)
   Genes: k79_1168_95 or k79_351_13

60. Thymidine kinase (ATP:thymidine), EC 2.7.1.145, 2.7.1.21
   ATP + Thymidine → ADP + DTMP + H+  (cytosol)
   Genes: k79_269_27

61. Uridylate kinase (dUMP), EC 2.7.4.13, 2.7.4.4, 2.7.4.9
   ATP + DUMP ⇌ ADP + DUDP  (cytosol)
   Genes: k79_1168_16 or k79_188_23

62. Nucleoside-diphosphate kinase (ATP:dUDP), EC 2.7.4.6
   ATP + DUDP ⇌ ADP + DUTP  (cytosol)
   Genes: k79_1168_242

63. Nucleoside-diphosphate kinase (ATP:dCDP), EC 2.7.4.6
   ATP + DCDP ⇌ ADP + DCTP  (cytosol)
   Genes: k79_1168_242

64. Nucleoside triphosphate pyrophosphorylase (dctp), EC 3.6.1.12, 3.6.1.65, 3.6.1.9
   DCTP + H2O → DCMP + H+ + Diphosphate  (cytosol)
   Genes: k79_355_176 or k79_913_19

65. Cytidylate kinase (dCMP), EC 2.7.4.13, 2.7.4.14, 2.7.4.25
   ATP + DCMP ⇌ ADP + DCDP  (cytosol)
   Genes: k79_188_23

66. 5'-nucleotidase (dCMP), EC 3.1.3.5, 3.1.3.89
   DCMP + H2O → Deoxycytidine + Phosphate  (cytosol)
   Genes: k79_1168_95 or k79_351_13

67. Deoxycytidine deaminase, EC 3.5.4.5
   Deoxycytidine + H2O + H+ → Deoxyuridine + Ammonium  (cytosol)
   Genes: k79_1330_8

68. Ribonucleoside-diphosphate reductase (CDP), EC 1.17.4.1
   CDP + Reduced thioredoxin → DCDP + H2O + Oxidized thioredoxin  (cytosol)
   Genes: k79_1168_40 or k79_424_10 or k79_859_25 or (k79_1168_40 and k79_73_17) or (k79_73_17 and k79_859_25)

69. Diguanylate cyclase
   2 GTP → Cyclic diguanosine monophosphate + 2 Diphosphate  (cytosol)
   Genes: k79_1281_32 or k79_140_5 or k79_188_63 or k79_824_28 or k79_858_31

70. GTP diphosphohydrolase, EC 3.6.1.5
   GTP + 2 H2O → GMP + 2 H+ + 2 Phosphate  (cytosol)
   Genes: k79_1168_88

71. GTP amine hydrolysis (spontaneous)
   GTP + H2O + H+ → Ammonium + XTP  (cytosol)
   Genes: none (spontaneous)

72. Nucleoside triphosphate pyrophosphorylase (xtp), EC 3.6.1.-, 3.6.1.66
   H2O + XTP → H+ + Diphosphate + Xanthosine 5'-phosphate  (cytosol)
   Genes: k79_355_176 or k79_681_9

73. Guanylate cyclase, EC 4.6.1.1, 4.6.1.2
   GTP → 3',5'-Cyclic GMP + Diphosphate  (cytosol)
   Genes: k79_73_55

74. 3',5'-cyclic-nucleotide phosphodiesterase, EC 3.1.4.17, 3.1.4.35
   3',5'-Cyclic GMP + H2O → GMP + H+  (cytosol)
   Genes: k79_1168_226

75. Linear diguanylate phosphodiesterase
   5-Phosphoguanylyl(3->5)guanosine + H2O → 2 GMP + H+  (cytosol)

76. Nucleoside-diphosphate kinase (ATP:GDP), EC 2.7.4.6
   ATP + GDP ⇌ ADP + GTP  (cytosol)
   Genes: k79_1168_242

77. Nucleoside-diphosphate kinase (ATP:UDP), EC 2.7.4.6
   ATP + UDP ⇌ ADP + UTP  (cytosol)
   Genes: k79_1168_242

78. Nucleoside triphosphate pyrophosphorylase (utp), EC 3.6.1.8, 3.6.1.9
   H2O + UTP → H+ + Diphosphate + UMP  (cytosol)
   Genes: k79_350_8 or k79_355_176

79. Ribonucleoside triphosphate reductase  UTP, EC 1.17.4.2
   Reduced thioredoxin + UTP → DUTP + H2O + Oxidized thioredoxin  (cytosol)
   Genes: k79_1168_40 or k79_73_16 or k79_73_17

80. Nicotinate-nucleotide adenylyltransferase, EC 2.7.7.1, 2.7.7.18
   ATP + H+ + Nicotinate D-ribonucleotide ⇌ Deamino-NAD+ + Diphosphate  (cytosol)
   Genes: k79_1292_5 or k79_355_219

81. 5'-nucleotidase (XMP), EC 3.1.3.5
   H2O + Xanthosine 5'-phosphate → Phosphate + Xanthosine  (periplasm)
   Genes: k79_522_56

82. 5'-nucleotidase (dIMP) (periplasm)
   DIMP C10H12N4O7P + H2O → Deoxyinosine + Phosphate  (periplasm)
   Genes: k79_522_56

83. 5'-nucleotidase (dUMP), EC 3.1.3.5, 3.1.3.89
   DUMP + H2O → Deoxyuridine + Phosphate  (periplasm)
   Genes: k79_522_56

84. 5'-nucleotidase (UMP), EC 3.1.3.5
   H2O + UMP → Phosphate + Uridine  (periplasm)
   Genes: k79_224_32 or k79_522_56

85. 5'-nucleotidase (dCMP), EC 3.1.3.5, 3.1.3.89
   DCMP + H2O → Deoxycytidine + Phosphate  (periplasm)
   Genes: k79_522_56

86. 5'-nucleotidase (CMP), EC 3.1.3.5, 3.1.3.91
   CMP + H2O → Cytidine + Phosphate  (cytosol)
   Genes: k79_1168_95 or k79_351_13

87. ATP:cytidine 5'-phosphotransferase, EC 2.7.1.213, 2.7.1.48
   ATP + Cytidine → ADP + CMP + H+  (cytosol)
   Genes: k79_355_72 or k79_428_16

88. Cytidine kinase (GTP), EC 2.7.1.213, 2.7.1.48
   Cytidine + GTP → CMP + GDP + H+  (cytosol)
   Genes: k79_355_72 or k79_428_16

89. 5'-nucleotidase (dTMP), EC 3.1.3.35, 3.1.3.5, 3.1.3.89
   DTMP + H2O → Phosphate + Thymidine  (periplasm)
   Genes: k79_522_56

90. 5'-nucleotidase (dAMP), EC 3.1.3.5, 3.1.3.89
   DAMP + H2O → Deoxyadenosine + Phosphate  (periplasm)
   Genes: k79_522_56

91. 5'-nucleotidase (AMP), EC 3.1.3.5
   AMP + H2O → Adenosine + Phosphate  (cytosol)
   Genes: k79_1168_95 or k79_351_13 or k79_522_56

92. Adenosine deaminase, EC 3.5.4.4
   Adenosine + H2O + H+ → Inosine + Ammonium  (cytosol)
   Genes: k79_1168_35

93. Adenosine kinase, EC 2.7.1.20, 2.7.1.74
   Adenosine + ATP → ADP + AMP + H+  (cytosol)
   Genes: k79_1168_242 or k79_428_49

94. 5'-nucleotidase (dGMP), EC 3.1.3.5, 3.1.3.89
   DGMP + H2O → Deoxyguanosine + Phosphate  (periplasm)
   Genes: k79_522_56

95. Nucleoside-triphosphatase (GTP), EC 3.6.1.15, 3.6.1.5, 3.6.5.1, 3.6.5.2, 3.6.5.3, 3.6.5.4, 3.6.5.5, 3.6.5.6
   GTP + H2O → GDP + H+ + Phosphate  (cytosol)
   Genes: k79_1147_20 or k79_1168_111 or k79_1168_14 or k79_1168_6 or k79_1295_135 or k79_355_217 or (k79_1295_1 and k79_1295_12 and k79_445_5 and k79_681_9)

96. Nucleoside triphosphate pyrophosphorylase (gtp), EC 3.6.1.-, 3.6.1.8, 3.6.1.9
   GTP + H2O → GMP + H+ + Diphosphate  (cytosol)
   Genes: k79_1292_5 or k79_355_176

97. Nucleoside triphosphate pyrophosphorylase (atp), EC 3.6.1.8, 3.6.1.9
   ATP + H2O → AMP + H+ + Diphosphate  (cytosol)
   Genes: k79_355_176

98. Nucleoside triphosphate tripolyhydrolase
   GTP + H2O → Guanosine + Inorganic triphosphate  (cytosol)
   Genes: k79_946_16

99. Pyruvate kinase(2), EC 2.7.1.40
   H+ + Phosphoenolpyruvate + UDP → Pyruvate + UTP  (cytosol)
   Genes: k79_472_26

100. Pyruvate kinase(3), EC 2.7.1.40
   GDP + H+ + Phosphoenolpyruvate → GTP + Pyruvate  (cytosol)
   Genes: k79_472_26

101. Ribonucleoside-diphosphate reductase (ADP), EC 1.17.4.1
   ADP + Reduced thioredoxin → DADP + H2O + Oxidized thioredoxin  (cytosol)
   Genes: k79_1168_40 or k79_424_10 or k79_859_25 or (k79_1168_40 and k79_73_17) or (k79_73_17 and k79_859_25)

102. Deoxyadenylate kinase, EC 2.7.4.11, 2.7.4.13, 2.7.4.3
   ATP + DAMP ⇌ ADP + DADP  (cytosol)
   Genes: k79_1168_242

103. Nucleoside-diphosphate kinase (ATP:dADP), EC 2.7.4.6
   ATP + DADP ⇌ ADP + DATP  (cytosol)
   Genes: k79_1168_242

104. DATP amine hydrolysis (spontaneous)
   DATP + H2O + H+ → DITP(4-) + Ammonium  (cytosol)
   Genes: none (spontaneous)

105. Nucleoside-triphosphatase (dITP)
   DITP(4-) + H2O → DIDP; 2'-deoxyinosine-5'-diphosphate(3-) + H+ + Phosphate  (cytosol)
   Genes: k79_681_9

106. Nucleoside triphosphate pyrophosphorylase (ditp), EC 3.6.1.-, 3.6.1.66
   DITP(4-) + H2O → DIMP C10H12N4O7P + H+ + Diphosphate  (cytosol)
   Genes: k79_355_176 or k79_681_9

107. 5'-nucleotidase (dIMP)
   DIMP C10H12N4O7P + H2O → Deoxyinosine + Phosphate  (cytosol)

108. Nucleoside triphosphate pyrophosphorylase (datp), EC 3.6.1.19, 3.6.1.9
   DATP + H2O → DAMP + H+ + Diphosphate  (cytosol)
   Genes: k79_355_176

109. 5'-nucleotidase (dAMP), EC 3.1.3.5, 3.1.3.89
   DAMP + H2O → Deoxyadenosine + Phosphate  (cytosol)
   Genes: k79_1168_95 or k79_351_13 or k79_522_56

110. Deoxyadenosine deaminase, EC 3.5.4.4
   Deoxyadenosine + H2O + H+ → Deoxyinosine + Ammonium  (cytosol)
   Genes: k79_1168_35

111. Ribonucleoside-diphosphate reductase (GDP), EC 1.17.4.1
   GDP + Reduced thioredoxin → DGDP + H2O + Oxidized thioredoxin  (cytosol)
   Genes: k79_1168_40 or k79_424_10 or k79_859_25 or (k79_1168_40 and k79_73_17) or (k79_73_17 and k79_859_25)

112. Deoxyguanylate kinase (dGMP:ATP), EC 2.7.4.12, 2.7.4.13, 2.7.4.8
   ATP + DGMP ⇌ ADP + DGDP  (cytosol)
   Genes: k79_355_221

113. Nucleoside-diphosphate kinase (ATP:dGDP), EC 2.7.4.6
   ATP + DGDP ⇌ ADP + DGTP  (cytosol)
   Genes: k79_1168_242

114. Nucleoside triphosphate pyrophosphorylase (dgtp), EC 3.6.1.-, 3.6.1.19, 3.6.1.9
   DGTP + H2O → DGMP + H+ + Diphosphate  (cytosol)
   Genes: k79_1292_5 or k79_355_176

115. 5'-nucleotidase (dGMP), EC 3.1.3.5, 3.1.3.89
   DGMP + H2O → Deoxyguanosine + Phosphate  (cytosol)
   Genes: k79_1168_95 or k79_351_13 or k79_522_56

116. Nucleoside triphosphate tripolyhydrolase, EC 3.1.5.1
   DGTP + H2O → Deoxyguanosine + Inorganic triphosphate  (cytosol)
   Genes: k79_946_16

117. Ribonucleoside-diphosphate reductase (UDP), EC 1.17.4.1
   Reduced thioredoxin + UDP → DUDP + H2O + Oxidized thioredoxin  (cytosol)
   Genes: k79_1168_40 or k79_424_10 or k79_859_25 or (k79_1168_40 and k79_73_17) or (k79_73_17 and k79_859_25)

118. Ribonucleoside triphosphate reductase  ATP, EC 1.17.4.2
   ATP + Reduced thioredoxin → DATP + H2O + Oxidized thioredoxin  (cytosol)
   Genes: k79_1168_40 or k79_73_16 or k79_73_17

119. Ribonucleoside-triphosphate reductase (ATP) (flavodoxin)
   ATP + Flavodoxin (reduced) - obsolete → DATP + Flavodoxin (oxidized) - obsolete + H2O  (cytosol)

120. Ribonucleoside triphosphate reductase  GTP, EC 1.17.4.2
   GTP + Reduced thioredoxin → DGTP + H2O + Oxidized thioredoxin  (cytosol)
   Genes: k79_1168_40 or k79_73_16 or k79_73_17

Genes: k79_522_56, k79_224_32, k79_1168_35, k79_1168_242, k79_355_221, k79_428_49, k79_1292_5, k79_1168_243, k79_354_39, k79_522_24, k79_651_49, k79_410_31, k79_424_39, k79_355_72, k79_428_16, k79_1330_25, k79_188_23, k79_1330_8, k79_1281_32, k79_140_5, k79_188_63, k79_824_28, k79_858_31, k79_1330_28, k79_269_27, k79_1094_3, k79_862_12, k79_355_176, k79_946_17, k79_1168_88, k79_73_55, k79_355_219, k79_1168_95, k79_351_13, k79_1168_14, k79_681_9, k79_1147_20, k79_1168_111, k79_1168_6, k79_1295_135, k79_355_217, k79_1295_1, k79_1295_12, k79_445_5, k79_913_19, k79_350_8, k79_946_16, k79_1168_226, k79_472_26, k79_1168_40, k79_424_10, k79_859_25, k79_73_17, k79_73_16, k79_188_36, k79_1168_16, k79_472_42